Pyruvate metabolism in Staphylococcus aureus M0943
Subsystem of AGORA2 Staphylococcus aureus M0943, a genome-scale metabolic model of Staphylococcus aureus M0943, version 2.01. It holds 22 reactions and 26 genes.

reaction | equation | compartment | EC | gene rule | PMID
AACGLYDH: aldehyde dehydrogenase (aminoacetaldehyde, nad[c]) | Aminoacetaldehyde + H2O + NAD+ <=> Glycine + 2 H+ + NADH | cytosol | 1.2.1.3 | U3Q_RS14295 or U3Q_RS13405 | -
ACTD: acetoin dehydrogenase | (R)-Acetoin + NAD+ => Diacetyl + H+ + NADH | cytosol | 1.1.1.5 | U3Q_RS04405 | -
AKGS: 2-Oxogluterate synthase | CO2 + NADH + Succinyl-CoA => 2-Oxoglutarate + CoA + NAD+ | cytosol | 1.2.4.2, 1.8.1.4, 2.3.1.61 | U3Q_RS10465 or U3Q_RS10460 | -
ALCD19: alcohol dehydrogenase (glycerol) | D-Glyceraldehyde + H+ + NADH <=> Glycerol + NAD+ | cytosol | 1.1.1.1 | U3Q_RS06710 or U3Q_RS04515 | -
DHAPT: Dihydroxyacetone phosphotransferase | glycerone + Phosphoenolpyruvate => Dihydroxyacetone phosphate + Pyruvate | cytosol | 2.7.1.121 | U3Q_RS06935 or U3Q_RS06935 or U3Q_RS06930 or U3Q_RS06925 | -
LDH_D: D-Lactate Dehydrogenase | D-lactate + NAD+ <=> H+ + NADH + Pyruvate | cytosol | 1.1.1.28 | U3Q_RS16260 or U3Q_RS16440 | -
PFL: pyruvate formate lyase | CoA + Pyruvate => Acetyl-CoA + Formate | cytosol | 2.3.1.54 | U3Q_RS04890 or U3Q_RS04895 | -
ACALD: acetaldehyde dehydrogenase (acetylating) | Acetaldehyde + CoA + NAD+ <=> Acetyl-CoA + H+ + NADH | cytosol | 1.2.1.10 | U3Q_RS04515 | -
ACCOACL: Acetyl-CoA:carbon-dioxide ligase (ADP-forming) | Acetyl-CoA + Carboxybiotin-carboxyl-carrier protein => Holocarboxylase (biotin covalent bound to Lys residue of apoC) + Malonyl-CoA | cytosol | 6.4.1.2 | U3Q_RS11840 and U3Q_RS11845 | -
PTAr: phosphotransacetylase | Acetyl-CoA + phosphate <=> Acetyl phosphate + CoA | cytosol | 2.3.1.8 | U3Q_RS06625 | -
ACKr: acetate kinase | Acetate + ATP <=> Acetyl phosphate + ADP | cytosol | 2.7.2.1 | U3Q_RS11895 | -
ACYP_2: acylphosphatase (2) | Acetyl phosphate + H2O => Acetate + H+ + phosphate | cytosol | 3.6.1.7 | U3Q_RS10420 | -
POX: pyruvate oxidase | H2O + Pyruvate + Ubiquinone-8 => Acetate + CO2 + Ubiquinol-8 | cytosol | 1.2.2.2 | U3Q_RS16340 or U3Q_RS16340 | -
PYRDC: pyruvate decarboxylase | H+ + Pyruvate => Acetaldehyde + CO2 | cytosol | 4.1.1.1 | U3Q_RS04710 | -
GLYOX: Hydroxyacylglutathione Hydrolase | H2O + (R)-S-lactoylglutathionate(1-) => Reduced glutathione + H+ + D-lactate | cytosol | 3.1.2.6 | U3Q_RS11095 | -
D_LACD: D-Lactate dehydrogenase irreversible | 2 Ferricytochrome c + D-lactate => 2 Ferrocytochrome C + 2 H+ + Pyruvate | cytosol | 1.1.2.4, 1.1.2.5 | U3Q_RS16260 or U3Q_RS16440 | -
LDH_D2: D-lactate dehydrogenase | D-lactate + Ubiquinone-8 => Pyruvate + Ubiquinol-8 | cytosol | 1.1.2.4 | U3Q_RS16260 or U3Q_RS16440 | -
LCADi: Lactaldehyde Dehydrogenase | H2O + (S)-lactaldehyde + NAD+ => 2 H+ + L-lactate + NADH | cytosol | 1.2.1.22 | U3Q_RS04610 | -
L_LACD: L-Lactate dehydrogenase, irreversible | 2 Ferricytochrome c + L-lactate => 2 Ferrocytochrome C + 2 H+ + Pyruvate | cytosol | - | U3Q_RS04965 or U3Q_RS16650 | -
L_LACD2: L-Lactate dehydrogenase (ubiquinone) | L-lactate + Ubiquinone-8 => Pyruvate + Ubiquinol-8 | cytosol | 1.1.2.3 | U3Q_RS04965 or U3Q_RS16650 | -
L_LACD3: L-Lactate dehydrogenase (menaquinone) | L-lactate + Menaquinone 8 => Menaquinol 8 + Pyruvate | cytosol | 1.1.2.3 | U3Q_RS16650 or U3Q_RS04965 | -
ME2: Malic Enzyme (NADP) | L-malate + NADP+ => CO2 + NADPH + Pyruvate | cytosol | 1.1.1.40 | U3Q_RS11850 | -

Genes: U3Q_RS14295, U3Q_RS13405, U3Q_RS04515, U3Q_RS11840, U3Q_RS11845, U3Q_RS11895, U3Q_RS04405, U3Q_RS10420, U3Q_RS10465, U3Q_RS10460, U3Q_RS06710, U3Q_RS06935, U3Q_RS06930, U3Q_RS06925, U3Q_RS16260, U3Q_RS16440, U3Q_RS11095, U3Q_RS04610, U3Q_RS04965, U3Q_RS16650, U3Q_RS11850, U3Q_RS04890, U3Q_RS04895, U3Q_RS16340, U3Q_RS06625, U3Q_RS04710